A KEGG organism pathway
Organism: Xanthomonas citri pv. citri mf20 (Prokaryotes > Bacteria > other Gammaproteobacteria > Xanthomonas)
Projected from a reference pathway through KEGG orthologs, so not all of it need apply to this organism.

## Reaction sequence 1
Step 1: Pyruvate + Thiamin diphosphate => 2-(alpha-Hydroxyethyl)thiamine diphosphate. Pyruvate + Thiamin diphosphate <=> 2-(alpha-Hydroxyethyl)thiamine diphosphate + CO2 (R00014, EC 1.2.4.1). Catalysed by pyruvate dehydrogenase E1 component: J172_00689.
Step 2: 2-(alpha-Hydroxyethyl)thiamine diphosphate + Enzyme N6-(lipoyl)lysine <=> [Dihydrolipoyllysine-residue acetyltransferase] S-acetyldihydrolipoyllysine + Thiamin diphosphate (R03270, EC 1.2.4.1). Catalysed by pyruvate dehydrogenase E1 component: J172_00689.
Step 3: [Dihydrolipoyllysine-residue acetyltransferase] S-acetyldihydrolipoyllysine <=> Acetyl-CoA + Enzyme N6-(dihydrolipoyl)lysine. Acetyl-CoA + Enzyme N6-(dihydrolipoyl)lysine <=> CoA + [Dihydrolipoyllysine-residue acetyltransferase] S-acetyldihydrolipoyllysine (R02569, EC 2.3.1.12). Catalysed by pyruvate dehydrogenase E2 component (dihydrolipoyllysine-residue acetyltransferase): J172_03836.
Alternative to steps 1-3: Pyruvate => Acetyl-CoA. Pyruvate + CoA + NAD+ <=> Acetyl-CoA + CO2 + NADH + H+ (R00209, EC 1.2.1.104). Catalysed by pyruvate dehydrogenase E1 component: J172_00689; dihydrolipoyl dehydrogenase: J172_03834, J172_01676; pyruvate dehydrogenase E2 component (dihydrolipoyllysine-residue acetyltransferase): J172_03836.
Step 4: Enzyme N6-(dihydrolipoyl)lysine <=> Enzyme N6-(lipoyl)lysine. Enzyme N6-(dihydrolipoyl)lysine + NAD+ <=> Enzyme N6-(lipoyl)lysine + NADH + H+ (R07618, EC 1.8.1.4). Catalysed by dihydrolipoyl dehydrogenase: J172_03834, J172_01676.

## Reaction sequence 2
Step 1: Phosphoenolpyruvate + CO2 => Oxaloacetate. Orthophosphate + Oxaloacetate <=> H2O + Phosphoenolpyruvate + CO2 (R00345, EC 4.1.1.31). Catalysed by phosphoenolpyruvate carboxylase: J172_00924.
Step 2: Oxaloacetate <=> (S)-Malate. (S)-Malate + NAD+ <=> Oxaloacetate + NADH + H+ (R00342, EC 1.1.1.37). Catalysed by malate dehydrogenase: J172_01124.

## Further reactions
(S)-Malate <=> Pyruvate + CO2. (S)-Malate + NADP+ <=> Pyruvate + CO2 + NADPH + H+ (R00216, EC 1.1.1.40). Catalysed by malate dehydrogenase (oxaloacetate-decarboxylating)(NADP+): J172_03646.
Pyruvate <=> Phosphoenolpyruvate. ATP + Pyruvate + H2O <=> AMP + Phosphoenolpyruvate + Orthophosphate (R00199, EC 2.7.9.2). Catalysed by pyruvate, water dikinase: J172_02191.
Phosphoenolpyruvate => Pyruvate. ATP + Pyruvate <=> ADP + Phosphoenolpyruvate (R00200, EC 2.7.1.40). Catalysed by pyruvate kinase: J172_03519.
Acetyl phosphate => Acetate. Acetyl phosphate + H2O <=> Acetate + Orthophosphate (R00317, EC 3.6.1.7). Catalysed by acylphosphatase: J172_01056.
Acetate <=> Acetyl adenylate. ATP + Acetate <=> Diphosphate + Acetyl adenylate (R00316, EC 6.2.1.1). Catalysed by acetyl-CoA synthetase: J172_04349.
Acetyl adenylate <=> Acetyl-CoA. Acetyl adenylate + CoA <=> AMP + Acetyl-CoA (R00236, EC 6.2.1.1). Catalysed by acetyl-CoA synthetase: J172_04349.
Acetyl-CoA => Acetoacetyl-CoA. 2 Acetyl-CoA <=> CoA + Acetoacetyl-CoA (R00238, EC 2.3.1.9). Catalysed by acetyl-CoA C-acetyltransferase: J172_00321, J172_01484.
Acetyl-CoA => (S)-Malate. (S)-Malate + CoA <=> Acetyl-CoA + H2O + Glyoxylate (R00472, EC 2.3.3.9). Catalysed by malate synthase: J172_00365.
Pyruvate => Acetate. Pyruvate + Ubiquinone + H2O <=> Acetate + Ubiquinol + CO2 (R03145, EC 1.2.5.1). Catalysed by pyruvate dehydrogenase (quinone): J172_00332.
Acetyl-CoA => Malonyl-CoA. ATP + Acetyl-CoA + HCO3- <=> ADP + Orthophosphate + Malonyl-CoA (R00742, EC 6.4.1.2). Catalysed by acetyl-CoA carboxylase, biotin carboxylase subunit: J172_00642; acetyl-CoA carboxylase carboxyl transferase subunit alpha: J172_01542; acetyl-CoA carboxylase carboxyl transferase subunit beta: J172_02886; acetyl-CoA carboxylase biotin carboxyl carrier protein: J172_00644.
Acetyl-CoA => alpha-Isopropylmalate. alpha-Isopropylmalate + CoA <=> Acetyl-CoA + 3-Methyl-2-oxobutanoic acid + H2O (R01213, EC 2.3.3.13). Catalysed by 2-isopropylmalate synthase: J172_03631.
Phosphoenolpyruvate => Pyruvate. Nucleoside triphosphate + Pyruvate <=> NDP + Phosphoenolpyruvate (R02320, EC 2.7.1.40). Catalysed by pyruvate kinase: J172_03519.
(S)-Malate <=> Fumarate. (S)-Malate <=> Fumarate + H2O (R01082, EC 4.2.1.2). Catalysed by fumarate hydratase, class I: J172_01598; fumarate hydratase, class II: J172_01685.
(S)-Lactate => Pyruvate. (S)-Lactate + 2 Ferricytochrome c <=> Pyruvate + 2 Ferrocytochrome c + 2 H+ (R00196, EC 1.1.2.3). Catalysed by L-lactate dehydrogenase (cytochrome): J172_00239.
Ethanol <=> Acetaldehyde. Ethanol + NADP+ <=> Acetaldehyde + NADPH + H+ (R00746, EC 1.1.1.2). Catalysed by alcohol dehydrogenase (NADP+): J172_00135.
Acetaldehyde <=> Acetate. Acetaldehyde + NAD+ + H2O <=> Acetate + NADH + H+ (R00710, EC 1.2.1.3). Catalysed by aldehyde dehydrogenase (NAD+): J172_04410, J172_01000.
Acetaldehyde <=> Acetate. Acetaldehyde + NADP+ + H2O <=> Acetate + NADPH + H+ (R00711, EC 1.2.1.-). Catalysed by aldehyde dehydrogenase: J172_00234.
Ethanol <=> Acetaldehyde. Ethanol + NAD+ <=> Acetaldehyde + NADH + H+ (R00754, EC 1.1.1.1). Catalysed by alcohol dehydrogenase: J172_02999; S-(hydroxymethyl)glutathione dehydrogenase / alcohol dehydrogenase: J172_00764, J172_00848.
(R)-S-Lactoylglutathione => (R)-Lactate. (R)-S-Lactoylglutathione + H2O <=> Glutathione + (R)-Lactate (R01736, EC 3.1.2.6). Catalysed by hydroxyacylglutathione hydrolase: J172_01212.
(R)-S-Lactoylglutathione <=> Methylglyoxal. (R)-S-Lactoylglutathione <=> Glutathione + Methylglyoxal (R02530, EC 4.4.1.5). Catalysed by lactoylglutathione lyase: J172_03807.

## Other genes on the map
J172_02897: Lactate dehydrogenase [K00090; EC 1.1.1.79, 1.1.1.81, 1.1.1.215]

## Compounds on the reference map, across all species
Pyruvate; Acetyl-CoA; Acetate; Oxaloacetate; Succinate; Formate; Thiamin diphosphate; Phosphoenolpyruvate; Malonyl-CoA; Acetaldehyde; Fumarate; (S)-Malate; (S)-Lactate; Acetyl phosphate; (R)-Lactate; Acetoacetyl-CoA; (S)-Lactaldehyde; Ethanol; Methylglyoxal; (R)-Lactaldehyde; (R)-2-Hydroxybutane-1,2,4-tricarboxylate; (R)-2-Ethylmalate; alpha-Isopropylmalate; Acetylenedicarboxylate; (R)-S-Lactoylglutathione; 2-Hydroxyethylenedicarboxylate; 2-(alpha-Hydroxyethyl)thiamine diphosphate; Acetyl adenylate; 2-Propylmalate; Enzyme N6-(lipoyl)lysine; Enzyme N6-(dihydrolipoyl)lysine; [Dihydrolipoyllysine-residue acetyltransferase] S-acetyldihydrolipoyllysine

The pathway described above: Pyruvate metabolism - Xanthomonas citri pv. citri mf20
KEGG pathway xcf00620
Class: Metabolism > Carbohydrate metabolism

## Modules complete in this genome
CAM (Crassulacean acid metabolism), dark (M00168)
Pyruvate oxidation, pyruvate => acetyl-CoA (M00307)

## Related pathways
Glycolysis / Gluconeogenesis; Citrate cycle (TCA cycle); Fatty acid biosynthesis; Alanine, aspartate and glutamate metabolism; Glycine, serine and threonine metabolism; Valine, leucine and isoleucine biosynthesis; Lysine biosynthesis; Glyoxylate and dicarboxylate metabolism; Propanoate metabolism; Butanoate metabolism; Nicotinate and nicotinamide metabolism
